One subsystem of NP_bin_48_pep (JianfengLiu1/Biohydrogen_GEMs_iMeta), a genome-scale metabolic model of an organism or community that the file does not name: 7 reactions and 3 genes.
The model file names no subsystems; reactions are grouped by the subsystem or pathway that their identifiers have in BiGG, VMH, KEGG or MetaCyc, so a group may be only a fragment of its pathway.

- 3 AMP + H2O ⇌ Adenosine + Phosphate in the cytosol. 3  nucleotidase  3  AMP (EC 3.1.3.6), encoded by NP_bin_48_GM000310. Rhea 27898, 27899; KEGG R01562; MetaNetX MNXR94935.
- ATP + Deoxycytidine → ADP + DCMP + H+ in the cytosol. Deoxycytidine kinase (EC 2.7.1.145, 2.7.1.213, 2.7.1.74), encoded by NP_bin_48_GM000577. Rhea 46040, 46041; KEGG R01666; MetaNetX MNXR95433.
- GTP + NAD+ → GDP + H+ + NADP+ in the cytosol. NAD kinase  GTP (EC 2.7.1.23), encoded by NP_bin_48_GM001098. MetaNetX MNXR101883.
- DATP + NAD+ → DADP + H+ + NADP+ in the cytosol. NAD kinase  dATP (EC 2.7.1.23), encoded by NP_bin_48_GM001098. MetaNetX MNXR101884.
- DGTP + NAD+ → DGDP + H+ + NADP+ in the cytosol. NAD kinase  dGTP (EC 2.7.1.23), encoded by NP_bin_48_GM001098. MetaNetX MNXR101885.
- DCTP + NAD+ → DCDP + H+ + NADP+ in the cytosol. NAD kinase  dCTP (EC 2.7.1.23), encoded by NP_bin_48_GM001098. MetaNetX MNXR101886.
- DTTP + NAD+ → DTDP + H+ + NADP+ in the cytosol. NAD kinase  dTTP (EC 2.7.1.23), encoded by NP_bin_48_GM001098. MetaNetX MNXR101887.

Subsystem: Nucleotides and nucleic acids